Ether lipid metabolism in Mycobacterium smegmatis (strain ATCC 700084 / mc(2)155)
Subsystem of Path2Models BMID000000142492, a genome-scale metabolic model of Mycobacterium smegmatis (strain ATCC 700084 / mc(2)155). It holds 1 reaction and 1 gene.
The model assigns no subsystems; reactions are grouped by the KEGG pathway of their KEGG reaction, so a group may be only a fragment of its pathway. Arrows are two-way because the pipeline did not curate directions.

reaction | equation | compartment | EC | gene rule | PMID
MNXR59623_i: 1-Acyl-glycerone-3-phosphate:long-chain-alcohol O-3-phospho-2-oxopropanyltransferase | 1-acylglycerone 3-phosphate + fatty alcohol <=> Long-chain acid anion + O-alkylglycerone phosphate | intracellular | 2.5.1.26 | MSMEI_4234 | -